The Consensus Genome-Scale Metabolic Model of Yeast (saranicolesousa/S4WC): Glycerophospholipid metabolism (part 2 of 4)
Organism: Saccharomyces cerevisiae S288C
471 reactions and 32 genes.

112. MLCL (2-18:1, 3-16:1, 4-16:1):PC (1-18:0, 2-18:1) acyltransferase, mitochondrial membrane, EC 2.3.1.23
   monolysocardiolipin (2-18:1, 3-16:1, 4-16:1) + phosphatidylcholine (1-18:0, 2-18:1) <-> 1-acylglycerophosphocholine (18:0) + cardiolipin (1-18:1, 2-18:1, 3-16:1, 4-16:1)  (mitochondrial membrane)
   Genes: TAZ1
   Evidence: PMID 22345606

113. MLCL (2-18:1, 3-18:0, 4-16:1):PC (1-18:0, 2-16:1) acyltransferase, mitochondrial membrane, EC 2.3.1.23
   monolysocardiolipin (2-18:1, 3-18:0, 4-16:1) + phosphatidylcholine (1-18:0, 2-16:1) <-> cardiolipin (1-16:1, 2-18:1, 3-18:0, 4-16:1) + 1-acylglycerophosphocholine (18:0)  (mitochondrial membrane)
   Genes: TAZ1
   Evidence: PMID 22345606

114. CL (1-16:1, 2-18:1, 3-18:0, 4-16:1) phospholipase (3-position), mitochondrial membrane, EC 3.5.1.-
   H2O + cardiolipin (1-16:1, 2-18:1, 3-18:0, 4-16:1) -> H+ + stearate + monolysocardiolipin (1-16:1, 2-18:1, 4-16:1)  (mitochondrial membrane)
   Genes: CLD1
   Evidence: PMID 22345606

115. MLCL (1-16:1, 2-18:1, 4-16:1):PC (1-16:0, 2-18:1) acyltransferase, mitochondrial membrane, EC 2.3.1.23
   monolysocardiolipin (1-16:1, 2-18:1, 4-16:1) + phosphatidylcholine (1-16:0, 2-18:1) <-> cardiolipin (1-16:1, 2-18:1, 3-18:1, 4-16:1) + 1-acylglycerophosphocholine (16:0)  (mitochondrial membrane)
   Genes: TAZ1
   Evidence: PMID 22345606

116. MLCL (2-18:1, 3-18:1, 4-16:1):PC (1-16:0, 2-16:1) acyltransferase, mitochondrial membrane, EC 2.3.1.23
   monolysocardiolipin (2-18:1, 3-18:1, 4-16:1) + phosphatidylcholine (1-16:0, 2-16:1) <-> cardiolipin (1-16:1, 2-18:1, 3-18:1, 4-16:1) + 1-acylglycerophosphocholine (16:0)  (mitochondrial membrane)
   Genes: TAZ1
   Evidence: PMID 22345606

117. MLCL (2-18:1, 3-18:1, 4-16:1):PC (1-16:1, 2-16:1) acyltransferase, mitochondrial membrane, EC 2.3.1.23
   monolysocardiolipin (2-18:1, 3-18:1, 4-16:1) + phosphatidylcholine (1-16:1, 2-16:1) <-> cardiolipin (1-16:1, 2-18:1, 3-18:1, 4-16:1) + 1-acylglycerophosphocholine (16:1)  (mitochondrial membrane)
   Genes: TAZ1
   Evidence: PMID 22345606

118. MLCL (2-18:1, 3-18:1, 4-16:1):PC (1-18:0, 2-16:1) acyltransferase, mitochondrial membrane, EC 2.3.1.23
   monolysocardiolipin (2-18:1, 3-18:1, 4-16:1) + phosphatidylcholine (1-18:0, 2-16:1) <-> cardiolipin (1-16:1, 2-18:1, 3-18:1, 4-16:1) + 1-acylglycerophosphocholine (18:0)  (mitochondrial membrane)
   Genes: TAZ1
   Evidence: PMID 22345606

119. MLCL (2-18:1, 3-18:1, 4-16:1):PC (1-18:1, 2-16:1) acyltransferase, mitochondrial membrane, EC 2.3.1.23
   monolysocardiolipin (2-18:1, 3-18:1, 4-16:1) + phosphatidylcholine (1-18:1, 2-16:1) <-> cardiolipin (1-16:1, 2-18:1, 3-18:1, 4-16:1) + 1-acylglycerophosphocholine (18:1)  (mitochondrial membrane)
   Genes: TAZ1
   Evidence: PMID 22345606

120. MLCL (1-16:1, 2-18:1, 4-16:1):PC (1-16:1, 2-18:1) acyltransferase, mitochondrial membrane, EC 2.3.1.23
   monolysocardiolipin (1-16:1, 2-18:1, 4-16:1) + phosphatidylcholine (1-16:1, 2-18:1) <-> cardiolipin (1-16:1, 2-18:1, 3-18:1, 4-16:1) + 1-acylglycerophosphocholine (16:1)  (mitochondrial membrane)
   Genes: TAZ1
   Evidence: PMID 22345606

121. MLCL (1-16:1, 2-18:1, 4-16:1):PC (1-18:0, 2-18:1) acyltransferase, mitochondrial membrane, EC 2.3.1.23
   monolysocardiolipin (1-16:1, 2-18:1, 4-16:1) + phosphatidylcholine (1-18:0, 2-18:1) <-> cardiolipin (1-16:1, 2-18:1, 3-18:1, 4-16:1) + 1-acylglycerophosphocholine (18:0)  (mitochondrial membrane)
   Genes: TAZ1
   Evidence: PMID 22345606

122. MLCL (1-16:1, 2-18:1, 4-16:1):PC (1-18:1, 2-18:1) acyltransferase, mitochondrial membrane, EC 2.3.1.23
   monolysocardiolipin (1-16:1, 2-18:1, 4-16:1) + phosphatidylcholine (1-18:1, 2-18:1) <-> cardiolipin (1-16:1, 2-18:1, 3-18:1, 4-16:1) + 1-acylglycerophosphocholine (18:1)  (mitochondrial membrane)
   Genes: TAZ1
   Evidence: PMID 22345606

123. MLCL (2-18:1, 3-16:0, 4-16:1):PC (1-18:1, 2-18:1) acyltransferase, mitochondrial membrane, EC 2.3.1.23
   monolysocardiolipin (2-18:1, 3-16:0, 4-16:1) + phosphatidylcholine (1-18:1, 2-18:1) <-> 1-acylglycerophosphocholine (18:1) + cardiolipin (1-18:1, 2-18:1, 3-16:0, 4-16:1)  (mitochondrial membrane)
   Genes: TAZ1
   Evidence: PMID 22345606

124. MLCL (2-18:1, 3-16:1, 4-16:1):PC (1-18:1, 2-18:1) acyltransferase, mitochondrial membrane, EC 2.3.1.23
   monolysocardiolipin (2-18:1, 3-16:1, 4-16:1) + phosphatidylcholine (1-18:1, 2-18:1) <-> 1-acylglycerophosphocholine (18:1) + cardiolipin (1-18:1, 2-18:1, 3-16:1, 4-16:1)  (mitochondrial membrane)
   Genes: TAZ1
   Evidence: PMID 22345606

125. MLCL (2-18:1, 3-18:0, 4-16:1):PC (1-18:1, 2-16:1) acyltransferase, mitochondrial membrane, EC 2.3.1.23
   monolysocardiolipin (2-18:1, 3-18:0, 4-16:1) + phosphatidylcholine (1-18:1, 2-16:1) <-> cardiolipin (1-16:1, 2-18:1, 3-18:0, 4-16:1) + 1-acylglycerophosphocholine (18:1)  (mitochondrial membrane)
   Genes: TAZ1
   Evidence: PMID 22345606

126. MLCL (2-18:1, 3-18:0, 4-16:1):PC (1-16:0, 2-16:1) acyltransferase, mitochondrial membrane, EC 2.3.1.23
   monolysocardiolipin (2-18:1, 3-18:0, 4-16:1) + phosphatidylcholine (1-16:0, 2-16:1) <-> cardiolipin (1-16:1, 2-18:1, 3-18:0, 4-16:1) + 1-acylglycerophosphocholine (16:0)  (mitochondrial membrane)
   Genes: TAZ1
   Evidence: PMID 22345606

127. MLCL (2-18:1, 3-18:0, 4-16:1):PC (1-16:1, 2-16:1) acyltransferase, mitochondrial membrane, EC 2.3.1.23
   monolysocardiolipin (2-18:1, 3-18:0, 4-16:1) + phosphatidylcholine (1-16:1, 2-16:1) <-> cardiolipin (1-16:1, 2-18:1, 3-18:0, 4-16:1) + 1-acylglycerophosphocholine (16:1)  (mitochondrial membrane)
   Genes: TAZ1
   Evidence: PMID 22345606

128. MLCL (2-18:1, 3-16:0, 4-16:1):PC (1-16:1, 2-18:1) acyltransferase, mitochondrial membrane, EC 2.3.1.23
   monolysocardiolipin (2-18:1, 3-16:0, 4-16:1) + phosphatidylcholine (1-16:1, 2-18:1) <-> 1-acylglycerophosphocholine (16:1) + cardiolipin (1-18:1, 2-18:1, 3-16:0, 4-16:1)  (mitochondrial membrane)
   Genes: TAZ1
   Evidence: PMID 22345606

129. MLCL (2-18:1, 3-16:1, 4-16:1):PC (1-16:1, 2-18:1) acyltransferase, mitochondrial membrane, EC 2.3.1.23
   monolysocardiolipin (2-18:1, 3-16:1, 4-16:1) + phosphatidylcholine (1-16:1, 2-18:1) <-> 1-acylglycerophosphocholine (16:1) + cardiolipin (1-18:1, 2-18:1, 3-16:1, 4-16:1)  (mitochondrial membrane)
   Genes: TAZ1
   Evidence: PMID 22345606

130. MLCL (2-18:1, 3-18:0, 4-16:1):PC (1-16:1, 2-18:1) acyltransferase, mitochondrial membrane, EC 2.3.1.23
   monolysocardiolipin (2-18:1, 3-18:0, 4-16:1) + phosphatidylcholine (1-16:1, 2-18:1) <-> 1-acylglycerophosphocholine (16:1) + cardiolipin (1-18:1, 2-18:1, 3-18:0, 4-16:1)  (mitochondrial membrane)
   Genes: TAZ1
   Evidence: PMID 22345606

131. MLCL (2-18:1, 3-18:1, 4-16:1):PC (1-16:1, 2-18:1) acyltransferase, mitochondrial membrane, EC 2.3.1.23
   monolysocardiolipin (2-18:1, 3-18:1, 4-16:1) + phosphatidylcholine (1-16:1, 2-18:1) <-> 1-acylglycerophosphocholine (16:1) + cardiolipin (1-18:1, 2-18:1, 3-18:1, 4-16:1)  (mitochondrial membrane)
   Genes: TAZ1
   Evidence: PMID 22345606

132. MLCL (2-18:1, 3-16:0, 4-18:1):PC (1-16:1, 2-16:1) acyltransferase, mitochondrial membrane, EC 2.3.1.23
   monolysocardiolipin (2-18:1, 3-16:0, 4-18:1) + phosphatidylcholine (1-16:1, 2-16:1) <-> cardiolipin (1-16:1, 2-18:1, 3-16:0, 4-18:1) + 1-acylglycerophosphocholine (16:1)  (mitochondrial membrane)
   Genes: TAZ1
   Evidence: PMID 22345606

133. CL (1-16:1, 2-18:1, 3-16:0, 4-18:1) phospholipase (3-position), mitochondrial membrane, EC 3.5.1.-
   H2O + cardiolipin (1-16:1, 2-18:1, 3-16:0, 4-18:1) -> H+ + palmitate + monolysocardiolipin (1-16:1, 2-18:1, 4-18:1)  (mitochondrial membrane)
   Genes: CLD1
   Evidence: PMID 22345606

134. MLCL (1-16:1, 2-18:1, 4-18:1):PC (1-16:0, 2-16:1) acyltransferase, mitochondrial membrane, EC 2.3.1.23
   monolysocardiolipin (1-16:1, 2-18:1, 4-18:1) + phosphatidylcholine (1-16:0, 2-16:1) <-> cardiolipin (1-16:1, 2-18:1, 3-16:1, 4-18:1) + 1-acylglycerophosphocholine (16:0)  (mitochondrial membrane)
   Genes: TAZ1
   Evidence: PMID 22345606

135. MLCL (2-18:1, 3-16:1, 4-18:1):PC (1-16:0, 2-16:1) acyltransferase, mitochondrial membrane, EC 2.3.1.23
   monolysocardiolipin (2-18:1, 3-16:1, 4-18:1) + phosphatidylcholine (1-16:0, 2-16:1) <-> cardiolipin (1-16:1, 2-18:1, 3-16:1, 4-18:1) + 1-acylglycerophosphocholine (16:0)  (mitochondrial membrane)
   Genes: TAZ1
   Evidence: PMID 22345606

136. MLCL (2-18:1, 3-16:1, 4-18:1):PC (1-16:1, 2-16:1) acyltransferase, mitochondrial membrane, EC 2.3.1.23
   monolysocardiolipin (2-18:1, 3-16:1, 4-18:1) + phosphatidylcholine (1-16:1, 2-16:1) <-> cardiolipin (1-16:1, 2-18:1, 3-16:1, 4-18:1) + 1-acylglycerophosphocholine (16:1)  (mitochondrial membrane)
   Genes: TAZ1
   Evidence: PMID 22345606

137. MLCL (2-18:1, 3-16:1, 4-18:1):PC (1-18:0, 2-16:1) acyltransferase, mitochondrial membrane, EC 2.3.1.23
   monolysocardiolipin (2-18:1, 3-16:1, 4-18:1) + phosphatidylcholine (1-18:0, 2-16:1) <-> cardiolipin (1-16:1, 2-18:1, 3-16:1, 4-18:1) + 1-acylglycerophosphocholine (18:0)  (mitochondrial membrane)
   Genes: TAZ1
   Evidence: PMID 22345606

138. MLCL (2-18:1, 3-16:1, 4-18:1):PC (1-18:1, 2-16:1) acyltransferase, mitochondrial membrane, EC 2.3.1.23
   monolysocardiolipin (2-18:1, 3-16:1, 4-18:1) + phosphatidylcholine (1-18:1, 2-16:1) <-> cardiolipin (1-16:1, 2-18:1, 3-16:1, 4-18:1) + 1-acylglycerophosphocholine (18:1)  (mitochondrial membrane)
   Genes: TAZ1
   Evidence: PMID 22345606

139. MLCL (1-16:1, 2-18:1, 4-18:1):PC (1-16:1, 2-16:1) acyltransferase, mitochondrial membrane, EC 2.3.1.23
   monolysocardiolipin (1-16:1, 2-18:1, 4-18:1) + phosphatidylcholine (1-16:1, 2-16:1) <-> cardiolipin (1-16:1, 2-18:1, 3-16:1, 4-18:1) + 1-acylglycerophosphocholine (16:1)  (mitochondrial membrane)
   Genes: TAZ1
   Evidence: PMID 22345606

140. MLCL (1-16:1, 2-18:1, 4-18:1):PC (1-18:0, 2-16:1) acyltransferase, mitochondrial membrane, EC 2.3.1.23
   monolysocardiolipin (1-16:1, 2-18:1, 4-18:1) + phosphatidylcholine (1-18:0, 2-16:1) <-> cardiolipin (1-16:1, 2-18:1, 3-16:1, 4-18:1) + 1-acylglycerophosphocholine (18:0)  (mitochondrial membrane)
   Genes: TAZ1
   Evidence: PMID 22345606

141. MLCL (1-16:1, 2-18:1, 4-18:1):PC (1-18:1, 2-16:1) acyltransferase, mitochondrial membrane, EC 2.3.1.23
   monolysocardiolipin (1-16:1, 2-18:1, 4-18:1) + phosphatidylcholine (1-18:1, 2-16:1) <-> cardiolipin (1-16:1, 2-18:1, 3-16:1, 4-18:1) + 1-acylglycerophosphocholine (18:1)  (mitochondrial membrane)
   Genes: TAZ1
   Evidence: PMID 22345606

142. MLCL (2-18:1, 3-18:0, 4-16:1):PC (1-18:1, 2-18:1) acyltransferase, mitochondrial membrane, EC 2.3.1.23
   monolysocardiolipin (2-18:1, 3-18:0, 4-16:1) + phosphatidylcholine (1-18:1, 2-18:1) <-> 1-acylglycerophosphocholine (18:1) + cardiolipin (1-18:1, 2-18:1, 3-18:0, 4-16:1)  (mitochondrial membrane)
   Genes: TAZ1
   Evidence: PMID 22345606

143. MLCL (2-18:1, 3-18:1, 4-16:1):PC (1-18:1, 2-18:1) acyltransferase, mitochondrial membrane, EC 2.3.1.23
   monolysocardiolipin (2-18:1, 3-18:1, 4-16:1) + phosphatidylcholine (1-18:1, 2-18:1) <-> 1-acylglycerophosphocholine (18:1) + cardiolipin (1-18:1, 2-18:1, 3-18:1, 4-16:1)  (mitochondrial membrane)
   Genes: TAZ1
   Evidence: PMID 22345606

144. MLCL (2-18:1, 3-16:0, 4-18:1):PC (1-18:1, 2-16:1) acyltransferase, mitochondrial membrane, EC 2.3.1.23
   monolysocardiolipin (2-18:1, 3-16:0, 4-18:1) + phosphatidylcholine (1-18:1, 2-16:1) <-> cardiolipin (1-16:1, 2-18:1, 3-16:0, 4-18:1) + 1-acylglycerophosphocholine (18:1)  (mitochondrial membrane)
   Genes: TAZ1
   Evidence: PMID 22345606

145. MLCL (2-18:1, 3-16:0, 4-18:1):PC (1-16:0, 2-16:1) acyltransferase, mitochondrial membrane, EC 2.3.1.23
   monolysocardiolipin (2-18:1, 3-16:0, 4-18:1) + phosphatidylcholine (1-16:0, 2-16:1) <-> cardiolipin (1-16:1, 2-18:1, 3-16:0, 4-18:1) + 1-acylglycerophosphocholine (16:0)  (mitochondrial membrane)
   Genes: TAZ1
   Evidence: PMID 22345606

146. MLCL (2-18:1, 3-16:0, 4-18:1):PC (1-18:0, 2-16:1) acyltransferase, mitochondrial membrane, EC 2.3.1.23
   monolysocardiolipin (2-18:1, 3-16:0, 4-18:1) + phosphatidylcholine (1-18:0, 2-16:1) <-> cardiolipin (1-16:1, 2-18:1, 3-16:0, 4-18:1) + 1-acylglycerophosphocholine (18:0)  (mitochondrial membrane)
   Genes: TAZ1
   Evidence: PMID 22345606

147. MLCL (2-18:1, 3-18:0, 4-16:1):PC (1-18:0, 2-18:1) acyltransferase, mitochondrial membrane, EC 2.3.1.23
   monolysocardiolipin (2-18:1, 3-18:0, 4-16:1) + phosphatidylcholine (1-18:0, 2-18:1) <-> 1-acylglycerophosphocholine (18:0) + cardiolipin (1-18:1, 2-18:1, 3-18:0, 4-16:1)  (mitochondrial membrane)
   Genes: TAZ1
   Evidence: PMID 22345606

148. MLCL (2-18:1, 3-18:1, 4-16:1):PC (1-18:0, 2-18:1) acyltransferase, mitochondrial membrane, EC 2.3.1.23
   monolysocardiolipin (2-18:1, 3-18:1, 4-16:1) + phosphatidylcholine (1-18:0, 2-18:1) <-> 1-acylglycerophosphocholine (18:0) + cardiolipin (1-18:1, 2-18:1, 3-18:1, 4-16:1)  (mitochondrial membrane)
   Genes: TAZ1
   Evidence: PMID 22345606

149. MLCL (2-18:1, 3-16:0, 4-18:1):PC (1-18:0, 2-18:1) acyltransferase, mitochondrial membrane, EC 2.3.1.23
   monolysocardiolipin (2-18:1, 3-16:0, 4-18:1) + phosphatidylcholine (1-18:0, 2-18:1) <-> 1-acylglycerophosphocholine (18:0) + cardiolipin (1-18:1, 2-18:1, 3-16:0, 4-18:1)  (mitochondrial membrane)
   Genes: TAZ1
   Evidence: PMID 22345606

150. MLCL (2-18:1, 3-16:1, 4-18:1):PC (1-18:0, 2-18:1) acyltransferase, mitochondrial membrane, EC 2.3.1.23
   monolysocardiolipin (2-18:1, 3-16:1, 4-18:1) + phosphatidylcholine (1-18:0, 2-18:1) <-> 1-acylglycerophosphocholine (18:0) + cardiolipin (1-18:1, 2-18:1, 3-16:1, 4-18:1)  (mitochondrial membrane)
   Genes: TAZ1
   Evidence: PMID 22345606

151. MLCL (1-16:0, 2-16:1, 4-16:1):PC (1-18:0, 2-16:1) acyltransferase, mitochondrial membrane, EC 2.3.1.23
   monolysocardiolipin (1-16:0, 2-16:1, 4-16:1) + phosphatidylcholine (1-18:0, 2-16:1) <-> cardiolipin (1-16:0, 2-16:1, 3-16:1, 4-16:1) + 1-acylglycerophosphocholine (18:0)  (mitochondrial membrane)
   Genes: TAZ1
   Evidence: PMID 22345606

152. CL (1-16:0, 2-16:1, 3-16:1, 4-16:1) phospholipase (1-position), mitochondrial membrane, EC 3.5.1.-
   H2O + cardiolipin (1-16:0, 2-16:1, 3-16:1, 4-16:1) -> H+ + palmitate + monolysocardiolipin (2-16:1, 3-16:1, 4-16:1)  (mitochondrial membrane)
   Genes: CLD1
   Evidence: PMID 22345606

153. MLCL (1-16:0, 2-16:1, 4-16:1):PC (1-16:0, 2-16:1) acyltransferase, mitochondrial membrane, EC 2.3.1.23
   monolysocardiolipin (1-16:0, 2-16:1, 4-16:1) + phosphatidylcholine (1-16:0, 2-16:1) <-> cardiolipin (1-16:0, 2-16:1, 3-16:1, 4-16:1) + 1-acylglycerophosphocholine (16:0)  (mitochondrial membrane)
   Genes: TAZ1
   Evidence: PMID 22345606

154. MLCL (1-16:0, 2-16:1, 4-16:1):PC (1-16:1, 2-16:1) acyltransferase, mitochondrial membrane, EC 2.3.1.23
   monolysocardiolipin (1-16:0, 2-16:1, 4-16:1) + phosphatidylcholine (1-16:1, 2-16:1) <-> cardiolipin (1-16:0, 2-16:1, 3-16:1, 4-16:1) + 1-acylglycerophosphocholine (16:1)  (mitochondrial membrane)
   Genes: TAZ1
   Evidence: PMID 22345606

155. MLCL (1-16:0, 2-16:1, 4-16:1):PC (1-18:1, 2-16:1) acyltransferase, mitochondrial membrane, EC 2.3.1.23
   monolysocardiolipin (1-16:0, 2-16:1, 4-16:1) + phosphatidylcholine (1-18:1, 2-16:1) <-> cardiolipin (1-16:0, 2-16:1, 3-16:1, 4-16:1) + 1-acylglycerophosphocholine (18:1)  (mitochondrial membrane)
   Genes: TAZ1
   Evidence: PMID 22345606

156. MLCL (2-18:1, 3-16:0, 4-18:1):PC (1-18:1, 2-18:1) acyltransferase, mitochondrial membrane, EC 2.3.1.23
   monolysocardiolipin (2-18:1, 3-16:0, 4-18:1) + phosphatidylcholine (1-18:1, 2-18:1) <-> 1-acylglycerophosphocholine (18:1) + cardiolipin (1-18:1, 2-18:1, 3-16:0, 4-18:1)  (mitochondrial membrane)
   Genes: TAZ1
   Evidence: PMID 22345606

157. MLCL (2-18:1, 3-16:1, 4-18:1):PC (1-18:1, 2-18:1) acyltransferase, mitochondrial membrane, EC 2.3.1.23
   monolysocardiolipin (2-18:1, 3-16:1, 4-18:1) + phosphatidylcholine (1-18:1, 2-18:1) <-> 1-acylglycerophosphocholine (18:1) + cardiolipin (1-18:1, 2-18:1, 3-16:1, 4-18:1)  (mitochondrial membrane)
   Genes: TAZ1
   Evidence: PMID 22345606

158. MLCL (1-16:0, 2-16:1, 4-16:1):PC (1-18:1, 2-18:1) acyltransferase, mitochondrial membrane, EC 2.3.1.23
   monolysocardiolipin (1-16:0, 2-16:1, 4-16:1) + phosphatidylcholine (1-18:1, 2-18:1) <-> cardiolipin (1-16:0, 2-16:1, 3-18:1, 4-16:1) + 1-acylglycerophosphocholine (18:1)  (mitochondrial membrane)
   Genes: TAZ1
   Evidence: PMID 22345606

159. CL (1-16:0, 2-16:1, 3-18:1, 4-16:1) phospholipase (1-position), mitochondrial membrane, EC 3.5.1.-
   H2O + cardiolipin (1-16:0, 2-16:1, 3-18:1, 4-16:1) -> H+ + palmitate + monolysocardiolipin (2-16:1, 3-18:1, 4-16:1)  (mitochondrial membrane)
   Genes: CLD1
   Evidence: PMID 22345606

160. MLCL (1-16:0, 2-16:1, 4-16:1):PC (1-16:0, 2-18:1) acyltransferase, mitochondrial membrane, EC 2.3.1.23
   monolysocardiolipin (1-16:0, 2-16:1, 4-16:1) + phosphatidylcholine (1-16:0, 2-18:1) <-> cardiolipin (1-16:0, 2-16:1, 3-18:1, 4-16:1) + 1-acylglycerophosphocholine (16:0)  (mitochondrial membrane)
   Genes: TAZ1
   Evidence: PMID 22345606

161. MLCL (1-16:0, 2-16:1, 4-16:1):PC (1-16:1, 2-18:1) acyltransferase, mitochondrial membrane, EC 2.3.1.23
   monolysocardiolipin (1-16:0, 2-16:1, 4-16:1) + phosphatidylcholine (1-16:1, 2-18:1) <-> cardiolipin (1-16:0, 2-16:1, 3-18:1, 4-16:1) + 1-acylglycerophosphocholine (16:1)  (mitochondrial membrane)
   Genes: TAZ1
   Evidence: PMID 22345606

162. MLCL (1-16:0, 2-16:1, 4-16:1):PC (1-18:0, 2-18:1) acyltransferase, mitochondrial membrane, EC 2.3.1.23
   monolysocardiolipin (1-16:0, 2-16:1, 4-16:1) + phosphatidylcholine (1-18:0, 2-18:1) <-> cardiolipin (1-16:0, 2-16:1, 3-18:1, 4-16:1) + 1-acylglycerophosphocholine (18:0)  (mitochondrial membrane)
   Genes: TAZ1
   Evidence: PMID 22345606

163. MLCL (1-16:0, 2-16:1, 4-18:1):PC (1-18:0, 2-16:1) acyltransferase, mitochondrial membrane, EC 2.3.1.23
   monolysocardiolipin (1-16:0, 2-16:1, 4-18:1) + phosphatidylcholine (1-18:0, 2-16:1) <-> cardiolipin (1-16:0, 2-16:1, 3-16:1, 4-18:1) + 1-acylglycerophosphocholine (18:0)  (mitochondrial membrane)
   Genes: TAZ1
   Evidence: PMID 22345606

164. CL (1-16:0, 2-16:1, 3-16:1, 4-18:1) phospholipase (1-position), mitochondrial membrane, EC 3.5.1.-
   H2O + cardiolipin (1-16:0, 2-16:1, 3-16:1, 4-18:1) -> H+ + palmitate + monolysocardiolipin (2-16:1, 3-16:1, 4-18:1)  (mitochondrial membrane)
   Genes: CLD1
   Evidence: PMID 22345606

165. MLCL (1-16:0, 2-16:1, 4-18:1):PC (1-16:0, 2-16:1) acyltransferase, mitochondrial membrane, EC 2.3.1.23
   monolysocardiolipin (1-16:0, 2-16:1, 4-18:1) + phosphatidylcholine (1-16:0, 2-16:1) <-> cardiolipin (1-16:0, 2-16:1, 3-16:1, 4-18:1) + 1-acylglycerophosphocholine (16:0)  (mitochondrial membrane)
   Genes: TAZ1
   Evidence: PMID 22345606

166. MLCL (1-16:0, 2-16:1, 4-18:1):PC (1-16:1, 2-16:1) acyltransferase, mitochondrial membrane, EC 2.3.1.23
   monolysocardiolipin (1-16:0, 2-16:1, 4-18:1) + phosphatidylcholine (1-16:1, 2-16:1) <-> cardiolipin (1-16:0, 2-16:1, 3-16:1, 4-18:1) + 1-acylglycerophosphocholine (16:1)  (mitochondrial membrane)
   Genes: TAZ1
   Evidence: PMID 22345606

167. MLCL (1-16:0, 2-16:1, 4-18:1):PC (1-18:1, 2-16:1) acyltransferase, mitochondrial membrane, EC 2.3.1.23
   monolysocardiolipin (1-16:0, 2-16:1, 4-18:1) + phosphatidylcholine (1-18:1, 2-16:1) <-> cardiolipin (1-16:0, 2-16:1, 3-16:1, 4-18:1) + 1-acylglycerophosphocholine (18:1)  (mitochondrial membrane)
   Genes: TAZ1
   Evidence: PMID 22345606

168. MLCL (1-16:0, 2-16:1, 4-18:1):PC (1-18:1, 2-18:1) acyltransferase, mitochondrial membrane, EC 2.3.1.23
   monolysocardiolipin (1-16:0, 2-16:1, 4-18:1) + phosphatidylcholine (1-18:1, 2-18:1) <-> 1-acylglycerophosphocholine (18:1) + cardiolipin (1-16:0, 2-16:1, 3-18:1, 4-18:1)  (mitochondrial membrane)
   Genes: TAZ1
   Evidence: PMID 22345606

169. MLCL (1-16:1, 2-16:1, 4-18:1):PC (1-18:1, 2-18:1) acyltransferase, mitochondrial membrane, EC 2.3.1.23
   monolysocardiolipin (1-16:1, 2-16:1, 4-18:1) + phosphatidylcholine (1-18:1, 2-18:1) <-> 1-acylglycerophosphocholine (18:1) + cardiolipin (1-16:1, 2-16:1, 3-18:1, 4-18:1)  (mitochondrial membrane)
   Genes: TAZ1
   Evidence: PMID 22345606

170. MLCL (1-18:0, 2-16:1, 4-16:1):PC (1-18:1, 2-16:1) acyltransferase, mitochondrial membrane, EC 2.3.1.23
   monolysocardiolipin (1-18:0, 2-16:1, 4-16:1) + phosphatidylcholine (1-18:1, 2-16:1) <-> cardiolipin (1-18:0, 2-16:1, 3-16:1, 4-16:1) + 1-acylglycerophosphocholine (18:1)  (mitochondrial membrane)
   Genes: TAZ1
   Evidence: PMID 22345606

171. CL (1-18:0, 2-16:1, 3-16:1, 4-16:1) phospholipase (1-position), mitochondrial membrane, EC 3.5.1.-
   H2O + cardiolipin (1-18:0, 2-16:1, 3-16:1, 4-16:1) -> H+ + monolysocardiolipin (2-16:1, 3-16:1, 4-16:1) + stearate  (mitochondrial membrane)
   Genes: CLD1
   Evidence: PMID 22345606

172. MLCL (1-18:0, 2-16:1, 4-16:1):PC (1-16:0, 2-16:1) acyltransferase, mitochondrial membrane, EC 2.3.1.23
   monolysocardiolipin (1-18:0, 2-16:1, 4-16:1) + phosphatidylcholine (1-16:0, 2-16:1) <-> cardiolipin (1-18:0, 2-16:1, 3-16:1, 4-16:1) + 1-acylglycerophosphocholine (16:0)  (mitochondrial membrane)
   Genes: TAZ1
   Evidence: PMID 22345606

173. MLCL (1-18:0, 2-16:1, 4-16:1):PC (1-16:1, 2-16:1) acyltransferase, mitochondrial membrane, EC 2.3.1.23
   monolysocardiolipin (1-18:0, 2-16:1, 4-16:1) + phosphatidylcholine (1-16:1, 2-16:1) <-> cardiolipin (1-18:0, 2-16:1, 3-16:1, 4-16:1) + 1-acylglycerophosphocholine (16:1)  (mitochondrial membrane)
   Genes: TAZ1
   Evidence: PMID 22345606

174. MLCL (1-18:0, 2-16:1, 4-16:1):PC (1-18:0, 2-16:1) acyltransferase, mitochondrial membrane, EC 2.3.1.23
   monolysocardiolipin (1-18:0, 2-16:1, 4-16:1) + phosphatidylcholine (1-18:0, 2-16:1) <-> cardiolipin (1-18:0, 2-16:1, 3-16:1, 4-16:1) + 1-acylglycerophosphocholine (18:0)  (mitochondrial membrane)
   Genes: TAZ1
   Evidence: PMID 22345606

175. MLCL (1-16:0, 2-16:1, 4-18:1):PC (1-18:0, 2-18:1) acyltransferase, mitochondrial membrane, EC 2.3.1.23
   monolysocardiolipin (1-16:0, 2-16:1, 4-18:1) + phosphatidylcholine (1-18:0, 2-18:1) <-> 1-acylglycerophosphocholine (18:0) + cardiolipin (1-16:0, 2-16:1, 3-18:1, 4-18:1)  (mitochondrial membrane)
   Genes: TAZ1
   Evidence: PMID 22345606

176. MLCL (1-16:1, 2-16:1, 4-18:1):PC (1-18:0, 2-18:1) acyltransferase, mitochondrial membrane, EC 2.3.1.23
   monolysocardiolipin (1-16:1, 2-16:1, 4-18:1) + phosphatidylcholine (1-18:0, 2-18:1) <-> 1-acylglycerophosphocholine (18:0) + cardiolipin (1-16:1, 2-16:1, 3-18:1, 4-18:1)  (mitochondrial membrane)
   Genes: TAZ1
   Evidence: PMID 22345606

177. MLCL (1-18:0, 2-16:1, 4-16:1):PC (1-18:0, 2-18:1) acyltransferase, mitochondrial membrane, EC 2.3.1.23
   monolysocardiolipin (1-18:0, 2-16:1, 4-16:1) + phosphatidylcholine (1-18:0, 2-18:1) <-> cardiolipin (1-18:0, 2-16:1, 3-18:1, 4-16:1) + 1-acylglycerophosphocholine (18:0)  (mitochondrial membrane)
   Genes: TAZ1
   Evidence: PMID 22345606

178. CL (1-18:0, 2-16:1, 3-18:1, 4-16:1) phospholipase (1-position), mitochondrial membrane, EC 3.5.1.-
   H2O + cardiolipin (1-18:0, 2-16:1, 3-18:1, 4-16:1) -> H+ + monolysocardiolipin (2-16:1, 3-18:1, 4-16:1) + stearate  (mitochondrial membrane)
   Genes: CLD1
   Evidence: PMID 22345606

179. MLCL (1-18:0, 2-16:1, 4-16:1):PC (1-16:0, 2-18:1) acyltransferase, mitochondrial membrane, EC 2.3.1.23
   monolysocardiolipin (1-18:0, 2-16:1, 4-16:1) + phosphatidylcholine (1-16:0, 2-18:1) <-> cardiolipin (1-18:0, 2-16:1, 3-18:1, 4-16:1) + 1-acylglycerophosphocholine (16:0)  (mitochondrial membrane)
   Genes: TAZ1
   Evidence: PMID 22345606

180. MLCL (1-18:0, 2-16:1, 4-16:1):PC (1-16:1, 2-18:1) acyltransferase, mitochondrial membrane, EC 2.3.1.23
   monolysocardiolipin (1-18:0, 2-16:1, 4-16:1) + phosphatidylcholine (1-16:1, 2-18:1) <-> cardiolipin (1-18:0, 2-16:1, 3-18:1, 4-16:1) + 1-acylglycerophosphocholine (16:1)  (mitochondrial membrane)
   Genes: TAZ1
   Evidence: PMID 22345606

181. MLCL (1-18:0, 2-16:1, 4-16:1):PC (1-18:1, 2-18:1) acyltransferase, mitochondrial membrane, EC 2.3.1.23
   monolysocardiolipin (1-18:0, 2-16:1, 4-16:1) + phosphatidylcholine (1-18:1, 2-18:1) <-> cardiolipin (1-18:0, 2-16:1, 3-18:1, 4-16:1) + 1-acylglycerophosphocholine (18:1)  (mitochondrial membrane)
   Genes: TAZ1
   Evidence: PMID 22345606

182. MLCL (1-18:0, 2-16:1, 4-18:1):PC (1-18:1, 2-16:1) acyltransferase, mitochondrial membrane, EC 2.3.1.23
   monolysocardiolipin (1-18:0, 2-16:1, 4-18:1) + phosphatidylcholine (1-18:1, 2-16:1) <-> cardiolipin (1-18:0, 2-16:1, 3-16:1, 4-18:1) + 1-acylglycerophosphocholine (18:1)  (mitochondrial membrane)
   Genes: TAZ1
   Evidence: PMID 22345606

183. CL (1-18:0, 2-16:1, 3-16:1, 4-18:1) phospholipase (1-position), mitochondrial membrane, EC 3.5.1.-
   H2O + cardiolipin (1-18:0, 2-16:1, 3-16:1, 4-18:1) -> H+ + monolysocardiolipin (2-16:1, 3-16:1, 4-18:1) + stearate  (mitochondrial membrane)
   Genes: CLD1
   Evidence: PMID 22345606

184. MLCL (1-18:0, 2-16:1, 4-18:1):PC (1-16:0, 2-16:1) acyltransferase, mitochondrial membrane, EC 2.3.1.23
   monolysocardiolipin (1-18:0, 2-16:1, 4-18:1) + phosphatidylcholine (1-16:0, 2-16:1) <-> cardiolipin (1-18:0, 2-16:1, 3-16:1, 4-18:1) + 1-acylglycerophosphocholine (16:0)  (mitochondrial membrane)
   Genes: TAZ1
   Evidence: PMID 22345606

185. MLCL (1-18:0, 2-16:1, 4-18:1):PC (1-16:1, 2-16:1) acyltransferase, mitochondrial membrane, EC 2.3.1.23
   monolysocardiolipin (1-18:0, 2-16:1, 4-18:1) + phosphatidylcholine (1-16:1, 2-16:1) <-> cardiolipin (1-18:0, 2-16:1, 3-16:1, 4-18:1) + 1-acylglycerophosphocholine (16:1)  (mitochondrial membrane)
   Genes: TAZ1
   Evidence: PMID 22345606

186. MLCL (1-18:0, 2-16:1, 4-18:1):PC (1-18:0, 2-16:1) acyltransferase, mitochondrial membrane, EC 2.3.1.23
   monolysocardiolipin (1-18:0, 2-16:1, 4-18:1) + phosphatidylcholine (1-18:0, 2-16:1) <-> cardiolipin (1-18:0, 2-16:1, 3-16:1, 4-18:1) + 1-acylglycerophosphocholine (18:0)  (mitochondrial membrane)
   Genes: TAZ1
   Evidence: PMID 22345606

187. MLCL (1-18:0, 2-16:1, 4-18:1):PC (1-18:0, 2-18:1) acyltransferase, mitochondrial membrane, EC 2.3.1.23
   monolysocardiolipin (1-18:0, 2-16:1, 4-18:1) + phosphatidylcholine (1-18:0, 2-18:1) <-> 1-acylglycerophosphocholine (18:0) + cardiolipin (1-18:0, 2-16:1, 3-18:1, 4-18:1)  (mitochondrial membrane)
   Genes: TAZ1
   Evidence: PMID 22345606

188. MLCL (1-18:1, 2-16:1, 4-18:1):PC (1-18:0, 2-18:1) acyltransferase, mitochondrial membrane, EC 2.3.1.23
   monolysocardiolipin (1-18:1, 2-16:1, 4-18:1) + phosphatidylcholine (1-18:0, 2-18:1) <-> 1-acylglycerophosphocholine (18:0) + cardiolipin (1-18:1, 2-16:1, 3-18:1, 4-18:1)  (mitochondrial membrane)
   Genes: TAZ1
   Evidence: PMID 22345606

189. MLCL (1-16:0, 2-18:1, 4-16:1):PC (1-18:0, 2-16:1) acyltransferase, mitochondrial membrane, EC 2.3.1.23
   monolysocardiolipin (1-16:0, 2-18:1, 4-16:1) + phosphatidylcholine (1-18:0, 2-16:1) <-> cardiolipin (1-16:0, 2-18:1, 3-16:1, 4-16:1) + 1-acylglycerophosphocholine (18:0)  (mitochondrial membrane)
   Genes: TAZ1
   Evidence: PMID 22345606

190. CL (1-16:0, 2-18:1, 3-16:1, 4-16:1) phospholipase (1-position), mitochondrial membrane, EC 3.5.1.-
   H2O + cardiolipin (1-16:0, 2-18:1, 3-16:1, 4-16:1) -> H+ + palmitate + monolysocardiolipin (2-18:1, 3-16:1, 4-16:1)  (mitochondrial membrane)
   Genes: CLD1
   Evidence: PMID 22345606

191. MLCL (2-18:1, 3-16:1, 4-16:1):PC (1-16:0, 2-18:1) acyltransferase, mitochondrial membrane, EC 2.3.1.23
   monolysocardiolipin (2-18:1, 3-16:1, 4-16:1) + phosphatidylcholine (1-16:0, 2-18:1) <-> 1-acylglycerophosphocholine (16:0) + cardiolipin (1-18:1, 2-18:1, 3-16:1, 4-16:1)  (mitochondrial membrane)
   Genes: TAZ1
   Evidence: PMID 22345606

192. MLCL (2-18:1, 3-16:0, 4-16:1):PC (1-16:0, 2-18:1) acyltransferase, mitochondrial membrane, EC 2.3.1.23
   monolysocardiolipin (2-18:1, 3-16:0, 4-16:1) + phosphatidylcholine (1-16:0, 2-18:1) <-> 1-acylglycerophosphocholine (16:0) + cardiolipin (1-18:1, 2-18:1, 3-16:0, 4-16:1)  (mitochondrial membrane)
   Genes: TAZ1
   Evidence: PMID 22345606

193. MLCL (2-18:1, 3-18:0, 4-16:1):PC (1-16:0, 2-18:1) acyltransferase, mitochondrial membrane, EC 2.3.1.23
   monolysocardiolipin (2-18:1, 3-18:0, 4-16:1) + phosphatidylcholine (1-16:0, 2-18:1) <-> 1-acylglycerophosphocholine (16:0) + cardiolipin (1-18:1, 2-18:1, 3-18:0, 4-16:1)  (mitochondrial membrane)
   Genes: TAZ1
   Evidence: PMID 22345606

194. MLCL (2-18:1, 3-18:1, 4-16:1):PC (1-16:0, 2-18:1) acyltransferase, mitochondrial membrane, EC 2.3.1.23
   monolysocardiolipin (2-18:1, 3-18:1, 4-16:1) + phosphatidylcholine (1-16:0, 2-18:1) <-> 1-acylglycerophosphocholine (16:0) + cardiolipin (1-18:1, 2-18:1, 3-18:1, 4-16:1)  (mitochondrial membrane)
   Genes: TAZ1
   Evidence: PMID 22345606

195. MLCL (2-18:1, 3-16:0, 4-18:1):PC (1-16:0, 2-18:1) acyltransferase, mitochondrial membrane, EC 2.3.1.23
   monolysocardiolipin (2-18:1, 3-16:0, 4-18:1) + phosphatidylcholine (1-16:0, 2-18:1) <-> 1-acylglycerophosphocholine (16:0) + cardiolipin (1-18:1, 2-18:1, 3-16:0, 4-18:1)  (mitochondrial membrane)
   Genes: TAZ1
   Evidence: PMID 22345606

196. MLCL (2-18:1, 3-16:1, 4-18:1):PC (1-16:0, 2-18:1) acyltransferase, mitochondrial membrane, EC 2.3.1.23
   monolysocardiolipin (2-18:1, 3-16:1, 4-18:1) + phosphatidylcholine (1-16:0, 2-18:1) <-> 1-acylglycerophosphocholine (16:0) + cardiolipin (1-18:1, 2-18:1, 3-16:1, 4-18:1)  (mitochondrial membrane)
   Genes: TAZ1
   Evidence: PMID 22345606

197. MLCL (1-16:0, 2-16:1, 4-18:1):PC (1-16:0, 2-18:1) acyltransferase, mitochondrial membrane, EC 2.3.1.23
   monolysocardiolipin (1-16:0, 2-16:1, 4-18:1) + phosphatidylcholine (1-16:0, 2-18:1) <-> 1-acylglycerophosphocholine (16:0) + cardiolipin (1-16:0, 2-16:1, 3-18:1, 4-18:1)  (mitochondrial membrane)
   Genes: TAZ1
   Evidence: PMID 22345606

198. MLCL (1-16:1, 2-16:1, 4-18:1):PC (1-16:0, 2-18:1) acyltransferase, mitochondrial membrane, EC 2.3.1.23
   monolysocardiolipin (1-16:1, 2-16:1, 4-18:1) + phosphatidylcholine (1-16:0, 2-18:1) <-> 1-acylglycerophosphocholine (16:0) + cardiolipin (1-16:1, 2-16:1, 3-18:1, 4-18:1)  (mitochondrial membrane)
   Genes: TAZ1
   Evidence: PMID 22345606

199. MLCL (1-18:0, 2-16:1, 4-18:1):PC (1-16:0, 2-18:1) acyltransferase, mitochondrial membrane, EC 2.3.1.23
   monolysocardiolipin (1-18:0, 2-16:1, 4-18:1) + phosphatidylcholine (1-16:0, 2-18:1) <-> 1-acylglycerophosphocholine (16:0) + cardiolipin (1-18:0, 2-16:1, 3-18:1, 4-18:1)  (mitochondrial membrane)
   Genes: TAZ1
   Evidence: PMID 22345606

200. MLCL (1-18:1, 2-16:1, 4-18:1):PC (1-16:0, 2-18:1) acyltransferase, mitochondrial membrane, EC 2.3.1.23
   monolysocardiolipin (1-18:1, 2-16:1, 4-18:1) + phosphatidylcholine (1-16:0, 2-18:1) <-> 1-acylglycerophosphocholine (16:0) + cardiolipin (1-18:1, 2-16:1, 3-18:1, 4-18:1)  (mitochondrial membrane)
   Genes: TAZ1
   Evidence: PMID 22345606

201. MLCL (1-16:0, 2-18:1, 4-16:1):PC (1-16:0, 2-16:1) acyltransferase, mitochondrial membrane, EC 2.3.1.23
   monolysocardiolipin (1-16:0, 2-18:1, 4-16:1) + phosphatidylcholine (1-16:0, 2-16:1) <-> cardiolipin (1-16:0, 2-18:1, 3-16:1, 4-16:1) + 1-acylglycerophosphocholine (16:0)  (mitochondrial membrane)
   Genes: TAZ1
   Evidence: PMID 22345606

202. MLCL (1-16:0, 2-18:1, 4-16:1):PC (1-16:1, 2-16:1) acyltransferase, mitochondrial membrane, EC 2.3.1.23
   monolysocardiolipin (1-16:0, 2-18:1, 4-16:1) + phosphatidylcholine (1-16:1, 2-16:1) <-> cardiolipin (1-16:0, 2-18:1, 3-16:1, 4-16:1) + 1-acylglycerophosphocholine (16:1)  (mitochondrial membrane)
   Genes: TAZ1
   Evidence: PMID 22345606

203. MLCL (1-16:0, 2-18:1, 4-16:1):PC (1-18:1, 2-16:1) acyltransferase, mitochondrial membrane, EC 2.3.1.23
   monolysocardiolipin (1-16:0, 2-18:1, 4-16:1) + phosphatidylcholine (1-18:1, 2-16:1) <-> cardiolipin (1-16:0, 2-18:1, 3-16:1, 4-16:1) + 1-acylglycerophosphocholine (18:1)  (mitochondrial membrane)
   Genes: TAZ1
   Evidence: PMID 22345606

204. MLCL (1-18:0, 2-16:1, 4-18:1):PC (1-18:1, 2-18:1) acyltransferase, mitochondrial membrane, EC 2.3.1.23
   monolysocardiolipin (1-18:0, 2-16:1, 4-18:1) + phosphatidylcholine (1-18:1, 2-18:1) <-> 1-acylglycerophosphocholine (18:1) + cardiolipin (1-18:0, 2-16:1, 3-18:1, 4-18:1)  (mitochondrial membrane)
   Genes: TAZ1
   Evidence: PMID 22345606

205. MLCL (1-18:1, 2-16:1, 4-18:1):PC (1-18:1, 2-18:1) acyltransferase, mitochondrial membrane, EC 2.3.1.23
   monolysocardiolipin (1-18:1, 2-16:1, 4-18:1) + phosphatidylcholine (1-18:1, 2-18:1) <-> 1-acylglycerophosphocholine (18:1) + cardiolipin (1-18:1, 2-16:1, 3-18:1, 4-18:1)  (mitochondrial membrane)
   Genes: TAZ1
   Evidence: PMID 22345606

206. MLCL (1-16:0, 2-18:1, 4-16:1):PC (1-18:1, 2-18:1) acyltransferase, mitochondrial membrane, EC 2.3.1.23
   monolysocardiolipin (1-16:0, 2-18:1, 4-16:1) + phosphatidylcholine (1-18:1, 2-18:1) <-> cardiolipin (1-16:0, 2-18:1, 3-18:1, 4-16:1) + 1-acylglycerophosphocholine (18:1)  (mitochondrial membrane)
   Genes: TAZ1
   Evidence: PMID 22345606

207. CL (1-16:0, 2-18:1, 3-18:1, 4-16:1) phospholipase (1-position), mitochondrial membrane, EC 3.5.1.-
   H2O + cardiolipin (1-16:0, 2-18:1, 3-18:1, 4-16:1) -> H+ + palmitate + monolysocardiolipin (2-18:1, 3-18:1, 4-16:1)  (mitochondrial membrane)
   Genes: CLD1
   Evidence: PMID 22345606

208. MLCL (1-16:0, 2-18:1, 4-16:1):PC (1-16:0, 2-18:1) acyltransferase, mitochondrial membrane, EC 2.3.1.23
   monolysocardiolipin (1-16:0, 2-18:1, 4-16:1) + phosphatidylcholine (1-16:0, 2-18:1) <-> cardiolipin (1-16:0, 2-18:1, 3-18:1, 4-16:1) + 1-acylglycerophosphocholine (16:0)  (mitochondrial membrane)
   Genes: TAZ1
   Evidence: PMID 22345606

209. MLCL (1-16:0, 2-18:1, 4-16:1):PC (1-16:1, 2-18:1) acyltransferase, mitochondrial membrane, EC 2.3.1.23
   monolysocardiolipin (1-16:0, 2-18:1, 4-16:1) + phosphatidylcholine (1-16:1, 2-18:1) <-> cardiolipin (1-16:0, 2-18:1, 3-18:1, 4-16:1) + 1-acylglycerophosphocholine (16:1)  (mitochondrial membrane)
   Genes: TAZ1
   Evidence: PMID 22345606

210. MLCL (1-16:0, 2-18:1, 4-16:1):PC (1-18:0, 2-18:1) acyltransferase, mitochondrial membrane, EC 2.3.1.23
   monolysocardiolipin (1-16:0, 2-18:1, 4-16:1) + phosphatidylcholine (1-18:0, 2-18:1) <-> cardiolipin (1-16:0, 2-18:1, 3-18:1, 4-16:1) + 1-acylglycerophosphocholine (18:0)  (mitochondrial membrane)
   Genes: TAZ1
   Evidence: PMID 22345606

211. MLCL (1-16:0, 2-18:1, 4-18:1):PC (1-18:0, 2-16:1) acyltransferase, mitochondrial membrane, EC 2.3.1.23
   monolysocardiolipin (1-16:0, 2-18:1, 4-18:1) + phosphatidylcholine (1-18:0, 2-16:1) <-> cardiolipin (1-16:0, 2-18:1, 3-16:1, 4-18:1) + 1-acylglycerophosphocholine (18:0)  (mitochondrial membrane)
   Genes: TAZ1
   Evidence: PMID 22345606

212. CL (1-16:0, 2-18:1, 3-16:1, 4-18:1) phospholipase (1-position), mitochondrial membrane, EC 3.5.1.-
   H2O + cardiolipin (1-16:0, 2-18:1, 3-16:1, 4-18:1) -> H+ + palmitate + monolysocardiolipin (2-18:1, 3-16:1, 4-18:1)  (mitochondrial membrane)
   Genes: CLD1
   Evidence: PMID 22345606

213. MLCL (2-18:1, 3-16:1, 4-18:1):PC (1-16:1, 2-18:1) acyltransferase, mitochondrial membrane, EC 2.3.1.23
   monolysocardiolipin (2-18:1, 3-16:1, 4-18:1) + phosphatidylcholine (1-16:1, 2-18:1) <-> 1-acylglycerophosphocholine (16:1) + cardiolipin (1-18:1, 2-18:1, 3-16:1, 4-18:1)  (mitochondrial membrane)
   Genes: TAZ1
   Evidence: PMID 22345606

214. MLCL (2-18:1, 3-16:0, 4-18:1):PC (1-16:1, 2-18:1) acyltransferase, mitochondrial membrane, EC 2.3.1.23
   monolysocardiolipin (2-18:1, 3-16:0, 4-18:1) + phosphatidylcholine (1-16:1, 2-18:1) <-> 1-acylglycerophosphocholine (16:1) + cardiolipin (1-18:1, 2-18:1, 3-16:0, 4-18:1)  (mitochondrial membrane)
   Genes: TAZ1
   Evidence: PMID 22345606

215. MLCL (1-16:0, 2-16:1, 4-18:1):PC (1-16:1, 2-18:1) acyltransferase, mitochondrial membrane, EC 2.3.1.23
   monolysocardiolipin (1-16:0, 2-16:1, 4-18:1) + phosphatidylcholine (1-16:1, 2-18:1) <-> 1-acylglycerophosphocholine (16:1) + cardiolipin (1-16:0, 2-16:1, 3-18:1, 4-18:1)  (mitochondrial membrane)
   Genes: TAZ1
   Evidence: PMID 22345606

216. MLCL (1-16:1, 2-16:1, 4-18:1):PC (1-16:1, 2-18:1) acyltransferase, mitochondrial membrane, EC 2.3.1.23
   monolysocardiolipin (1-16:1, 2-16:1, 4-18:1) + phosphatidylcholine (1-16:1, 2-18:1) <-> 1-acylglycerophosphocholine (16:1) + cardiolipin (1-16:1, 2-16:1, 3-18:1, 4-18:1)  (mitochondrial membrane)
   Genes: TAZ1
   Evidence: PMID 22345606

217. MLCL (1-18:0, 2-16:1, 4-18:1):PC (1-16:1, 2-18:1) acyltransferase, mitochondrial membrane, EC 2.3.1.23
   monolysocardiolipin (1-18:0, 2-16:1, 4-18:1) + phosphatidylcholine (1-16:1, 2-18:1) <-> 1-acylglycerophosphocholine (16:1) + cardiolipin (1-18:0, 2-16:1, 3-18:1, 4-18:1)  (mitochondrial membrane)
   Genes: TAZ1
   Evidence: PMID 22345606